Phenylalanine, tyrosine and tryptophan biosynthesis in an organism or community that the file does not name
Subsystem of Sporosarcina_sp_MAG_01_testmultiplegenomes (TheMEMOLab/SalmonMicrobialGenomeAtlas_SMGA), a genome-scale metabolic model of an organism or community that the file does not name. It holds 18 reactions and 15 genes.
The model file names no subsystems; reactions are grouped by the subsystem or pathway that their identifiers have in BiGG, VMH, KEGG or MetaCyc, so a group may be only a fragment of its pathway.

- H2O + Phosphoenolpyruvate + D-Erythrose 4-phosphate -> Phosphate + 2-Dehydro-3-deoxy-D-arabino-heptonate 7-phosphate in the cytosol. Phosphoenolpyruvate D erythrose 4 phosphate C 1 carboxyvinyltransferase phosphate hydrolysing 2 carboxy 2 oxoethyl forming (EC 2.5.1.54, 4.1.2.15), encoded by Sporosarcina_sp._MAG_01__testmultiplegenomes.RAST.CDS.900.
- 2-Dehydro-3-deoxy-D-arabino-heptonate 7-phosphate -> Phosphate + 3-Dehydroquinate in the cytosol. 2 Dehydro 3 deoxy D arabino heptonate 7 phosphate phosphate lyase cyclyzing (EC 4.2.3.4), encoded by Sporosarcina_sp._MAG_01__testmultiplegenomes.RAST.CDS.1792.
- 3-Dehydroquinate -> H2O + 3-Dehydroshikimate in the cytosol. 3 Dehydroquinate hydro lyase (EC 4.2.1.10), encoded by Sporosarcina_sp._MAG_01__testmultiplegenomes.RAST.CDS.339 or Sporosarcina_sp._MAG_01__testmultiplegenomes.RAST.CDS.1144.
- H+ + NADPH + 3-Dehydroshikimate -> NADP+ + Shikimate in the cytosol. Shikimate NADP plus 3 oxidoreductase (EC 1.1.1.25, 1.1.1.282), encoded by unknown gene.
- ATP + Shikimate -> H+ + ADP + Shikimate 5-phosphate in the cytosol. ATP shikimate 3 phosphotransferase (EC 2.7.1.71), encoded by Sporosarcina_sp._MAG_01__testmultiplegenomes.RAST.CDS.351.
- Phosphoenolpyruvate + Shikimate 5-phosphate <-> Phosphate + 5-O-(1-Carboxyvinyl)-3-phosphoshikimate in the cytosol. Phosphoenolpyruvate 3 phosphoshikimate 5 O 1 carboxyvinyl transferase (EC 2.5.1.19), encoded by Sporosarcina_sp._MAG_01__testmultiplegenomes.RAST.CDS.1796.
- 5-O-(1-Carboxyvinyl)-3-phosphoshikimate -> Phosphate + Chorismate in the cytosol. 5 O 1 Carboxyvinyl 3 phosphoshikimate phosphate lyase chorismate forming (EC 4.2.3.5), encoded by Sporosarcina_sp._MAG_01__testmultiplegenomes.RAST.CDS.1791.
- Ammonium + Chorismate -> H2O + H+ + Pyruvate + Anthranilate in the cytosol. chorismate pyruvate lyase amino accepting anthranilate forming (EC 4.1.3.27), encoded by Sporosarcina_sp._MAG_01__testmultiplegenomes.RAST.CDS.630.
- 5-Phospho-alpha-D-ribose 1-diphosphate + Anthranilate -> H+ + Diphosphate + N-(5-Phospho-D-ribosyl)anthranilate in the cytosol. N 5 Phospho D ribosylanthranilate pyrophosphate phosphoribosyl transferase (EC 2.4.2.18), encoded by Sporosarcina_sp._MAG_01__testmultiplegenomes.RAST.CDS.629.
- N-(5-Phospho-D-ribosyl)anthranilate <-> 1-(2-Carboxyphenylamino)-1-deoxy-D-ribulose 5-phosphate in the cytosol. N 5 Phospho beta D ribosylanthranilate ketol isomerase (EC 5.3.1.24), encoded by Sporosarcina_sp._MAG_01__testmultiplegenomes.RAST.CDS.627.
- H+ + 1-(2-Carboxyphenylamino)-1-deoxy-D-ribulose 5-phosphate -> H2O + CO2 + C'-(3-Indolyl)-glycerol 3-phosphate in the cytosol. 1 2 Carboxyphenylamino 1 deoxy D ribulose 5 phosphate carboxy lyasecyclizing (EC 4.1.1.48), encoded by Sporosarcina_sp._MAG_01__testmultiplegenomes.RAST.CDS.628.
- C'-(3-Indolyl)-glycerol 3-phosphate <-> Indole + Glyceraldehyde 3-phosphate in the cytosol. 1S 2R 1 C indol 3 ylglycerol 3 phosphate D glyceraldehyde 3 phosphate lyase (EC 4.1.2.8, 4.2.1.20), encoded by Sporosarcina_sp._MAG_01__testmultiplegenomes.RAST.CDS.626 and Sporosarcina_sp._MAG_01__testmultiplegenomes.RAST.CDS.625.
- L-Serine + Indole -> H2O + L-Tryptophan in the cytosol. L serine hydro lyase adding indole L tryptophan forming (EC 4.2.1.122, 4.2.1.20), encoded by Sporosarcina_sp._MAG_01__testmultiplegenomes.RAST.CDS.625 and Sporosarcina_sp._MAG_01__testmultiplegenomes.RAST.CDS.626.
- L-Glutamine + Chorismate -> H+ + Pyruvate + L-Glutamate + Anthranilate in the cytosol. Chorismate pyruvate lyase amino accepting (EC 4.1.3.27), encoded by Sporosarcina_sp._MAG_01__testmultiplegenomes.RAST.CDS.630.
- Chorismate -> Prephenate in the cytosol. Chorismate pyruvatemutase (EC 5.4.99.5), encoded by Sporosarcina_sp._MAG_01__testmultiplegenomes.RAST.CDS.900 or Sporosarcina_sp._MAG_01__testmultiplegenomes.RAST.CDS.1793.
- H+ + Prephenate -> H2O + CO2 + Phenylpyruvate in the cytosol. prephenate hydro lyase decarboxylating phenylpyruvate forming (EC 4.2.1.51, 4.2.1.91), encoded by Sporosarcina_sp._MAG_01__testmultiplegenomes.RAST.CDS.900.
- NAD+ + Prephenate -> CO2 + NADH + 3-(4-Hydroxyphenyl)pyruvate in the cytosol. Prephenate NAD plus oxidoreductasedecarboxylating (EC 1.3.1.12), encoded by Sporosarcina_sp._MAG_01__testmultiplegenomes.RAST.CDS.1795 or Sporosarcina_sp._MAG_01__testmultiplegenomes.RAST.CDS.1796.
- NADP+ + Prephenate -> CO2 + NADPH + 3-(4-Hydroxyphenyl)pyruvate in the cytosol. Prephenate NADP plus oxidoreductasedecarboxylating (EC 1.3.1.13), encoded by Sporosarcina_sp._MAG_01__testmultiplegenomes.RAST.CDS.1795.

Genes: Sporosarcina_sp._MAG_01__testmultiplegenomes.RAST.CDS.625, Sporosarcina_sp._MAG_01__testmultiplegenomes.RAST.CDS.626, Sporosarcina_sp._MAG_01__testmultiplegenomes.RAST.CDS.630, Sporosarcina_sp._MAG_01__testmultiplegenomes.RAST.CDS.629, Sporosarcina_sp._MAG_01__testmultiplegenomes.RAST.CDS.900, Sporosarcina_sp._MAG_01__testmultiplegenomes.RAST.CDS.1791, Sporosarcina_sp._MAG_01__testmultiplegenomes.RAST.CDS.1793, Sporosarcina_sp._MAG_01__testmultiplegenomes.RAST.CDS.1795, Sporosarcina_sp._MAG_01__testmultiplegenomes.RAST.CDS.1796, Sporosarcina_sp._MAG_01__testmultiplegenomes.RAST.CDS.351, Sporosarcina_sp._MAG_01__testmultiplegenomes.RAST.CDS.1792, Sporosarcina_sp._MAG_01__testmultiplegenomes.RAST.CDS.339, Sporosarcina_sp._MAG_01__testmultiplegenomes.RAST.CDS.1144, Sporosarcina_sp._MAG_01__testmultiplegenomes.RAST.CDS.628, Sporosarcina_sp._MAG_01__testmultiplegenomes.RAST.CDS.627